Transport, Outer Membrane Porin in an organism or community that the file does not name
Subsystem of P3_B1 (Mvgnu/glyclact), a genome-scale metabolic model of an organism or community that the file does not name. It holds 51 reactions and 1 gene.
The model file names no subsystems; reactions are grouped by the subsystem or pathway that their identifiers have in BiGG, VMH, KEGG or MetaCyc, so a group may be only a fragment of its pathway.

reaction | equation | compartment | EC | gene rule | PMID
LalaDgluMdapDala (pentapeptide) transport via diffusion (extracellular to periplasm) | L-alanine-D-glutamate-meso-2,6-diaminoheptanedioate-D-alanine [extracellular space] <=> L-alanine-D-glutamate-meso-2,6-diaminoheptanedioate-D-alanine [periplasm] | several | - | - | -
Agmatine transport via diffusion (extracellular to periplasm) | Agmatine [extracellular space] <=> Agmatine [periplasm] | several | - | - | -
D-alanyl-D-alanine (DalaDala) transport via diffusion (extracellular to periplasm) | D-Alanyl-D-alanine [extracellular space] <=> D-Alanyl-D-alanine [periplasm] | several | - | - | -
Allose transport via diffusion (extracellular to periplasm) | D-Allose [extracellular space] <=> D-Allose [periplasm] | several | - | - | -
GlcNAc-anhMurNAc transport via diffusion (extracellular to periplasm) | N-Acetyl-D-glucosamine(anhydrous)N-Acetylmuramic acid [extracellular space] <=> N-Acetyl-D-glucosamine(anhydrous)N-Acetylmuramic acid [periplasm] | several | - | - | -
L-arabinose transport via diffusion (extracellular to periplasm) | L-Arabinose [extracellular space] <=> L-Arabinose [periplasm] | several | - | - | -
Beta-alanine transport via diffusion (extracellular to periplasm) | Beta-Alanine [extracellular space] <=> Beta-Alanine [periplasm] | several | - | - | -
Cadmium (Cd+2) transport via diffusion (extracellular to periplasm) | Cadmium [extracellular space] <=> Cadmium [periplasm] | several | - | - | -
Chloride (Cl-1) transport via diffusion (extracellular to periplasm) | Chloride [extracellular space] <=> Chloride [periplasm] | several | - | - | -
CO2 transport via diffusion (extracellular to periplasm) | CO2 [extracellular space] <=> CO2 [periplasm] | several | - | none (spontaneous) | -
L-carnitine transport via diffusion (extracellular to periplasm) | L-Carnitine [extracellular space] <=> L-Carnitine [periplasm] | several | - | - | -
Copper (Cu+2) transport via diffusion (extracellular to periplasm) | Copper [extracellular space] <=> Copper [periplasm] | several | - | - | -
1,5-Diaminopentane transport via diffusion (extracellular to periplasm) | 1,5-Diaminopentane [extracellular space] <=> 1,5-Diaminopentane [periplasm] | several | - | - | -
D-serine transport via diffusion (extracellular to periplasm) | D-Serine [extracellular space] <=> D-Serine [periplasm] | several | - | - | -
Formaldehyde transport via diffusion (extracellular to periplasm) | Formaldehyde [extracellular space] <=> Formaldehyde [periplasm] | several | - | - | -
Iron (II) transport via diffusion (extracellular to periplasm) | Fe2+ [extracellular space] <=> Fe2+ [periplasm] | several | - | HABNMBOG_00126 | -
Glycero-3-phosphocholine transport via diffusion (extracellular to periplasm) | Sn-Glycero-3-phosphocholine [extracellular space] <=> Sn-Glycero-3-phosphocholine [periplasm] | several | - | - | -
Glycero-3-phosphoethanolamine transport via diffusion (extracellular to periplasm) | Sn-Glycero-3-phosphoethanolamine [extracellular space] <=> Sn-Glycero-3-phosphoethanolamine [periplasm] | several | - | - | -
Glycerophoglycerol transport via diffusion (extracellular to periplasm) | Glycerophosphoglycerol [extracellular space] <=> Glycerophosphoglycerol [periplasm] | several | - | - | -
Glycero-3-phospho-1-inositol transport via diffusion (extracellular to periplasm) | Sn-Glycero-3-phospho-1-inositol [extracellular space] <=> Sn-Glycero-3-phospho-1-inositol [periplasm] | several | - | - | -
Glycerophosphserine transport via diffusion (extracellular to periplasm) | Glycerophosphoserine [extracellular space] <=> Glycerophosphoserine [periplasm] | several | - | - | -
D-galacturonate transport via diffusion (extracellular to periplasm) | D-Galacturonate [extracellular space] <=> D-Galacturonate [periplasm] | several | - | - | -
D-glucuronat transport via diffusion (extracellular to periplasm) | D-Glucuronate [extracellular space] <=> D-Glucuronate [periplasm] | several | - | - | -
L-glutamine transport via diffusion (extracellular to periplasm) | L-Glutamine [extracellular space] <=> L-Glutamine [periplasm] | several | - | - | -
Glycine betaine transport via diffusion (extracellular to periplasm) | Glycine betaine [extracellular space] <=> Glycine betaine [periplasm] | several | - | - | -
Glycine transport via diffusion (extracellular to periplasm) | Glycine [extracellular space] <=> Glycine [periplasm] | several | - | - | -
H2O transport via diffusion (extracellular to periplasm) | H2O [extracellular space] <=> H2O [periplasm] | several | - | none (spontaneous) | -
L-histidine transport via diffusion (extracellular to periplasm) | L-Histidine [extracellular space] <=> L-Histidine [periplasm] | several | - | - | -
Lactose transport via diffusion (extracellular to periplasm) | Lactose [extracellular space] <=> Lactose [periplasm] | several | - | - | -
L-lysine transport via diffusion (extracellular to periplasm) | L-Lysine [extracellular space] <=> L-Lysine [periplasm] | several | - | - | -
Melibiose transport via diffusion (extracellular to periplasm) | Melibiose [extracellular space] <=> Melibiose [periplasm] | several | - | - | -
D-methionine transport via diffusion (extracellular to periplasm) | D-Methionine [extracellular space] <=> D-Methionine [periplasm] | several | - | - | -
Molybdate transport via diffusion (extracellular to periplasm) | Molybdate [extracellular space] <=> Molybdate [periplasm] | several | - | - | -
Methanesulfonate transport via diffusion (extracellular to periplasm) | Methanesulfonate [extracellular space] <=> Methanesulfonate [periplasm] | several | - | - | -
Ammonia transport via diffusion (extracellular to periplasm) | Ammonium [extracellular space] <=> Ammonium [periplasm] | several | - | none (spontaneous) | -
Nickel transport via diffusion (extracellular to periplasm) | Nickel [extracellular space] <=> Nickel [periplasm] | several | - | - | -
NMN transport via diffusion (extracellular to periplasm) | NMN [extracellular space] <=> NMN [periplasm] | several | - | - | -
Nitrate transport via diffusion (extracellular to periplasm) | Nitrate [extracellular space] <=> Nitrate [periplasm] | several | - | - | -
Oxygen transport via diffusion (extracellular to periplasm) | O2 [extracellular space] <=> O2 [periplasm] | several | - | none (spontaneous) | -
Ornithine transport via diffusion (extracellular to periplasm) | Ornithine [extracellular space] <=> Ornithine [periplasm] | several | - | - | -
Phosphate transport via diffusion (extracellular to periplasm) | Phosphate [extracellular space] <=> Phosphate [periplasm] | several | - | - | -
Propanal transport via diffusion (extracellular to periplasm) | Propanal [extracellular space] <=> Propanal [periplasm] | several | - | - | -
L-proline transport via diffusion (extracellular to periplasm) | L-Proline [extracellular space] <=> L-Proline [periplasm] | several | - | - | -
Ribose transport via diffusion (extracellular to periplasm) | D-Ribose [extracellular space] <=> D-Ribose [periplasm] | several | - | - | -
Salmochelin SX via diffusion extracellular to periplasm | Salmochelin-SX [extracellular space] <=> Salmochelin-SX [periplasm] | several | - | - | -
Selenate transport via diffusion (extracellular to periplasm) | Selenate [extracellular space] <=> Selenate [periplasm] | several | - | - | -
Selenite transport via diffusion (extracellular to periplasm) | Selenite [extracellular space] <=> Selenite [periplasm] | several | - | - | -
Sulfate transport via diffusion (extracellular to periplasm) | Sulfate [extracellular space] <=> Sulfate [periplasm] | several | - | - | -
Taurine transport via diffusion (extracellular to periplasm) | Taurine [extracellular space] <=> Taurine [periplasm] | several | - | - | -
Tetrathionate transport via diffusion extracellular to periplasm | Tetrathionate [extracellular space] <=> Tetrathionate [periplasm] | several | - | - | -
L-tryptophan transport via diffusion (extracellular to periplasm) | L-Tryptophan [extracellular space] <=> L-Tryptophan [periplasm] | several | - | - | -